A KEGG organism pathway
Organism: Paenibacillus sp. FSL R5-0345 (Prokaryotes > Bacteria > Bacilli > Paenibacillus)
The steps and any description are KEGG's general ones. This genome's genes are matched to them by orthology.

## Reactions
* L-Glutamate => gamma-L-Glutamyl-L-cysteine. ATP + L-Glutamate + L-Cysteine <=> ADP + Orthophosphate + gamma-L-Glutamyl-L-cysteine (R00894, EC 6.3.2.2). Catalysed by glutamate---cysteine ligase: R50345_03815.
* Glutathione => Glutathione disulfide. Hydrogen peroxide + 2 Glutathione <=> Glutathione disulfide + 2 H2O (R00274, EC 1.11.1.9). Catalysed by glutathione peroxidase: R50345_05800, R50345_29035, R50345_26885.
* Cys-Gly => Glycine + L-Cysteine. Cys-Gly + H2O <=> L-Cysteine + Glycine (R00899, EC 3.4.11.1). Catalysed by leucyl aminopeptidase: R50345_20015, R50345_06905.
* R-S-Cysteinylglycine => S-Substituted L-cysteine + Glycine. R-S-Cysteinylglycine + H2O <=> S-Substituted L-cysteine + Glycine (R04951, EC 3.4.11.1). Catalysed by leucyl aminopeptidase: R50345_20015, R50345_06905.
* NADP+ => NADPH. Isocitrate + NADP+ <=> 2-Oxoglutarate + CO2 + NADPH + H+ (R00267, EC 1.1.1.42). Catalysed by isocitrate dehydrogenase: R50345_09635.
* NADP+ => NADPH. 6-Phospho-D-gluconate + NADP+ <=> D-Ribulose 5-phosphate + CO2 + NADPH + H+ (R01528, EC 1.1.1.44). Catalysed by 6-phosphogluconate dehydrogenase: R50345_12315, R50345_17475.
* NADP+ => NADPH. beta-D-Glucose 6-phosphate + NADP+ <=> D-Glucono-1,5-lactone 6-phosphate + NADPH + H+ (R02736, EC 1.1.1.363, 1.1.1.49). Catalysed by glucose-6-phosphate 1-dehydrogenase: R50345_26235, R50345_17480.
* Putrescine => Spermidine. S-Adenosylmethioninamine + Putrescine <=> 5'-Methylthioadenosine + Spermidine (R01920, EC 2.5.1.16). Catalysed by spermidine synthase: R50345_04060.
* Cadaverine => Aminopropylcadaverine. S-Adenosylmethioninamine + Cadaverine <=> 5'-Methylthioadenosine + Aminopropylcadaverine (R08359, EC 2.5.1.16). Catalysed by spermidine synthase: R50345_04060.

Name of this pathway: Glutathione metabolism - Paenibacillus sp. FSL R5-0345
KEGG pathway paef00480
Class: Metabolism > Metabolism of other amino acids
